Fatty acid elongation in Subdoligranulum variabile
Subsystem of 214851.0 (lanl/friendlyNets), a genome-scale metabolic model of Subdoligranulum variabile. It holds 6 reactions and 1 gene.
The model file names no subsystems; reactions are grouped by the subsystem or pathway that their identifiers have in BiGG, VMH, KEGG or MetaCyc, so a group may be only a fragment of its pathway.

reaction | equation | compartment | EC | gene rule | PMID
rxn03248_c0: Hexanoyl-CoA:acetyl-CoA C-acyltransferase | Hexanoyl-CoA + Acetyl-CoA <-> 3-Oxooctanoyl-CoA + CoA | cytosol | 2.3.1.16 | WP_007045831.1 | -
rxn02680_c0: Octanoyl-CoA:acetyl-CoA C-acyltransferase | Octanoyl-CoA + Acetyl-CoA <-> 3-Oxodecanoyl-CoA + CoA | cytosol | 2.3.1.16 | WP_007045831.1 or WP_007045831.1 | -
rxn02804_c0: myristoyl-CoA:acetylCoA C-myristoyltransferase | Myristoyl-CoA + Acetyl-CoA <-> 3-Oxopalmitoyl-CoA + CoA | cytosol | 2.3.1.155, 2.3.1.16 | WP_007045831.1 | -
rxn03243_c0: Decanoyl-CoA:acetyl-CoA C-acyltransferase | Decanoyl-CoA + Acetyl-CoA <-> 3-Oxododecanoyl-CoA + CoA | cytosol | 2.3.1.16 | WP_007045831.1 or WP_007045831.1 | -
rxn00874_c0: butanoyl-CoA:acetyl-CoA C-butanoyltransferase | Butyryl-CoA + Acetyl-CoA <-> 3-Oxohexanoyl-CoA + CoA | cytosol | 2.3.1.16, 2.3.1.9 | WP_007045831.1 or WP_007045831.1 | -
rxn06510_c0: Lauroyl-CoA:acetyl-CoA C-acyltransferase | Lauroyl-CoA + Acetyl-CoA <-> 3-Oxotetradecanoyl-CoA + CoA | cytosol | 2.3.1.16 | WP_007045831.1 or WP_007045831.1 | -